AGORA 1.03 Butyricimonas virosa DSM 23226: Lipopolysaccharide biosynthesis
Organism: Butyricimonas virosa DSM 23226
30 reactions and 14 genes.

reaction | equation | compartment | EC | gene rule | PMID
3-deoxy-D-manno-octulosonic-acid 8-phosphate synthease, reversible | D-Arabinose 5-phosphate + H2O + Phosphoenolpyruvate ⇌ 3-Deoxy-D-manno-octulosonate 8-phosphate + phosphate | cytosol | - | g.207074.CDS.2212 | -
3-deoxy-manno-octulosonate-8-phosphatase | H2O + 3-Deoxy-D-manno-octulosonate 8-phosphate → 3-Deoxy-D-manno-2-octulosonate + phosphate | cytosol | 3.1.3.45 | g.207074.CDS.744 | -
3-deoxy-manno-octulosonate cytidylyltransferase | CTP + 3-Deoxy-D-manno-2-octulosonate → CMP-3-deoxy-D-manno-octulosonate + Diphosphate | cytosol | 2.7.7.38 | g.207074.CDS.3491 or g.207074.CDS.1333 | -
3-deoxy-D-manno-octulosonic acid transferase | CMP-3-deoxy-D-manno-octulosonate + KDO-lipid IV(A) ⇌ CMP + H+ + KDO(2)-lipid IV(A) | cytosol | - | unknown gene | -
Endotoxin Synthesis (lauroyl transferase) | Dodecanoyl-ACP (n-C12:0ACP) + KDO(2)-lipid IV(A) → acyl carrier protein + KDO(2)-lipid IV(A) with laurate | cytosol | 2.3.1.241 | g.207074.CDS.3000 or g.207074.CDS.3529 | -
Endotoxin Synthesis (myristoyl transferase) | KDO(2)-lipid IV(A) with laurate + Myristoyl-ACP (n-C14:0ACP) → acyl carrier protein + KDO(2)-lipid (A) | cytosol | 2.3.1.243 | unknown gene | -
heptosyltransferase I (LPS core synthesis) | ADP-L-glycero-D-manno-heptose + KDO(2)-lipid (A) → ADP + H+ + heptosyl-kdo2-lipidA | cytosol | 2.4 | unknown gene | -
heptosyltransferase II (LPS core synthesis) | ADP-L-glycero-D-manno-heptose + heptosyl-kdo2-lipidA → ADP + H+ + heptosyl-heptosyl-kdo2-lipidA | cytosol | 2 | g.207074.CDS.2183 or g.207074.CDS.179 | -
LPS heptose kinase I (LPS core synthesis) | ATP + heptosyl-heptosyl-kdo2-lipidA → ADP + H+ + phospho-heptosyl-heptosyl-kdo2-lipidA | cytosol | - | unknown gene | -
heptosyltransferase III (LPS core synthesis) | ADP-L-glycero-D-manno-heptose + phospho-heptosyl-heptosyl-kdo2-lipidA → ADP + H+ + heptosyl-phospho-heptosyl-heptosyl-kdo2-lipidA | cytosol | - | unknown gene | -
LPS heptose kinase II (LPS core synthesis) | ATP + heptosyl-phospho-heptosyl-heptosyl-kdo2-lipidA → ADP + H+ + phospho-heptosyl-phospho-heptosyl-heptosyl-kdo2-lipidA | cytosol | - | unknown gene | -
3-deoxy-D-manno-octulosonic acid transferase III (LPS core biosynthesis) | CMP-3-deoxy-D-manno-octulosonate + phospho-heptosyl-phospho-heptosyl-heptosyl-kdo2-lipidA → CMP + H+ + kdo-phospho-heptosyl-phospho-heptosyl-heptosyl-kdo2-lipidA | cytosol | - | unknown gene | -
rhamnosyltransferase I (LPS core biosynthesis) | dTDP-L-rhamnose + kdo-phospho-heptosyl-phospho-heptosyl-heptosyl-kdo2-lipidA → dTDP + H+ + inner core oligosaccharide lipid A (E coli) | cytosol | - | unknown gene | -
glucosyltransferase I (LPS core synthesis) | inner core oligosaccharide lipid A (E coli) + UDPglucose → glucosyl-inner core oligosaccharide lipid A + H+ + UDP | cytosol | - | unknown gene | -
galactosyltransferase I (LPS core synthesis) | glucosyl-inner core oligosaccharide lipid A + UDPglucose → galactosyl-glucosyl-inner core oligosaccharide lipid A + H+ + UDP | cytosol | - | unknown gene | -
glucosyltransferase II (LPS core synthesis) | galactosyl-glucosyl-inner core oligosaccharide lipid A + UDPglucose → glucosyl-galactosyl-glucosyl-inner core oligosaccharide lipid A + H+ + UDP | cytosol | - | unknown gene | -
glucosyltransferase III (LPS core synthesis) | glucosyl-galactosyl-glucosyl-inner core oligosaccharide lipid A + UDPglucose → glucosyl-glucosyl-galactosyl-glucosyl-inner core oligosaccharide lipid A + H+ + UDP | cytosol | - | unknown gene | -
heptosyltransferase IV (LPS core synthesis) | ADP-L-glycero-D-manno-heptose + glucosyl-glucosyl-galactosyl-glucosyl-inner core oligosaccharide lipid A → ADP + core oligosaccharide lipid A + H+ | cytosol | 2.4.1.56 | unknown gene | -
3-deoxy-D-manno-octulosonic acid transferase | CMP-3-deoxy-D-manno-octulosonate + 2,3,23-Tetrakis(beta-hydroxymyristoyl)-D-glucosaminyl-1,6-beta-D-glucosamine 1,4-bisphosphate → CMP + H+ + KDO-lipid IV(A) | cytosol | 2.4.99.12 | unknown gene | -
sedoheptulose 7-phosphate isomerase (reversible) | Sedoheptulose 7-phosphate ⇌ D-Glycero-D-manno-heptose 7-phosphate | cytosol | - | unknown gene | -
D-glycero-D-manno-heptose 7-phosphate kinase | ATP + D-Glycero-D-manno-heptose 7-phosphate → ADP + D-Glycero-D-manno-heptose 1,7-bisphosphate + H+ | cytosol | - | unknown gene | -
D-glycero-D-manno-heptose 1,7-bisphosphate phosphatase | D-Glycero-D-manno-heptose 1,7-bisphosphate + H2O → D-Glycero-D-manno-heptose 1-phosphate + phosphate | cytosol | - | g.207074.CDS.853 | -
D-glycero-D-manno-hepose 1-phosphate adenyltransferase | ATP + D-Glycero-D-manno-heptose 1-phosphate + H+ → ADP-D-glycero-D-manno-heptose + Diphosphate | cytosol | 2.7.7.70 | unknown gene | -
ADP-D-glycero-D-manno-heptose epimerase | ADP-D-glycero-D-manno-heptose → ADP-L-glycero-D-manno-heptose | cytosol | 5.1.3.20 | unknown gene | -
dTDP-4-dehydrorhamnose reductase, reversible | dTDP-4-dehydro-6-deoxy-L-mannose(2-) + H+ + NADPH ⇌ dTDP-L-rhamnose + NADP+ | cytosol | - | g.207074.CDS.929 or g.207074.CDS.929 | -
UDP-3-O-acetylglucosamine deacetylase | H2O + UDP-3-O-(3-hydroxytetradecanoyl)-N-acetylglucosamine → acetate + UDP-3-O-(3-hydroxytetradecanoyl)-D-glucosamine | cytosol | 3.5.1.108 | unknown gene | -
UDP-3-O-(3-hydroxymyristoyl)glucosamine acyltransferase | (R)-3-Hydroxytetradecanoyl-[acyl-carrier protein] + UDP-3-O-(3-hydroxytetradecanoyl)-D-glucosamine → acyl carrier protein + H+ + UDP-2,3-bis(3-hydroxytetradecanoyl)glucosamine | cytosol | 2.3.1.191 | g.207074.CDS.1214 | -
Lipid A disaccaride synthase | 2,3-Bis(3-hydroxytetradecanoyl)-beta-D-glucosaminyl 1-phosphate + UDP-2,3-bis(3-hydroxytetradecanoyl)glucosamine → H+ + Lipid A Disaccharide + UDP | cytosol | 2.4.1.182 | g.207074.CDS.2868 or g.207074.CDS.2586 | -
Tetraacyldisaccharide 4kinase | ATP + Lipid A Disaccharide → ADP + H+ + 2,3,23-Tetrakis(beta-hydroxymyristoyl)-D-glucosaminyl-1,6-beta-D-glucosamine 1,4-bisphosphate | cytosol | 2.7.1.130 | g.207074.CDS.3757 | -
UDP-sugar hydrolase | H2O + UDP-2,3-bis(3-hydroxytetradecanoyl)glucosamine → 2 H+ + 2,3-Bis(3-hydroxytetradecanoyl)-beta-D-glucosaminyl 1-phosphate + UMP | cytosol | 3.6.1.54 | unknown gene | -